GCA_000297775.1 (dienerlab/2026_strain_course): L-cysteine biosynthesis I
Organism: an organism or community that the file does not name
5 reactions and 1 gene.

1. O3-acetyl-L-serine:hydrogen-sulfide 2-amino-2-carboxyethyltransferase, EC 2.5.1.47
   H2S + O-Acetyl-L-serine → Acetate + L-Cysteine  (cytosol)
   Genes: JH815516_1_295

2. O3-Acetyl-L-serine acetate-lyase (adding hydrogen sulfide), EC 2.5.1.47
   O-Acetyl-L-serine + H2S2O3 ⇌ H+ + Acetate + S-sulfocysteine  (cytosol)
   Genes: JH815516_1_295

3. cysteine synthase (Selenide), EC 2.5.1.47
   O-Acetyl-L-serine + Selenide ⇌ H+ + Acetate + L-Selenocysteine  (cytosol)
   Genes: JH815516_1_295

4. O3-Acetyl-L-serine acetate-lyase (adding hydrogen sulfide), EC 2.5.1.47
   O-Acetyl-L-serine + Selenide → H+ + Acetate + Selenocysteine  (cytosol)
   Genes: JH815516_1_295

5. O3-acetyl-L-serine:thiosulfate 2-amino-2-carboxyethyltransferase (reducing, L-cysteine-forming), EC 2.5.1.47
   O-Acetyl-L-serine + H2S2O3 + trdrd → H+ + Acetate + L-Cysteine + trdox + Sulfite  (cytosol)
   Genes: JH815516_1_295